A KEGG organism pathway
Organism: Corynebacterium diphtheriae HC04 (Prokaryotes > Bacteria > Actinomycetota > Corynebacterium)
Projected from a reference pathway through KEGG orthologs, so not all of it need apply to this organism.

[Reaction sequence 1]
1) D-Glucose 1-phosphate => dTDP-glucose. dTTP + D-Glucose 1-phosphate <=> Diphosphate + dTDP-glucose (R02328, EC 2.7.7.24). Catalysed by glucose-1-phosphate thymidylyltransferase: rmlA (CDHC04_0271).
2) dTDP-glucose => dTDP-4-oxo-6-deoxy-D-glucose. dTDP-glucose <=> dTDP-4-oxo-6-deoxy-D-glucose + H2O (R06513, EC 4.2.1.46). Catalysed by dTDP-glucose 4,6-dehydratase: rmlB (CDHC04_0273).
3) dTDP-4-oxo-6-deoxy-D-glucose <=> dTDP-4-dehydro-beta-L-rhamnose (R06514, EC 5.1.3.13). Catalysed by dTDP-4-dehydrorhamnose 3,5-epimerase/reductase: rmlD (CDHC04_0272).
4) dTDP-4-dehydro-beta-L-rhamnose => dTDP-L-rhamnose. dTDP-L-rhamnose + NADP+ <=> dTDP-4-dehydro-beta-L-rhamnose + NADPH + H+ (R02777, EC 1.1.1.133). Catalysed by dTDP-4-dehydrorhamnose 3,5-epimerase/reductase: rmlD.

Name of this pathway: Polyketide sugar unit biosynthesis - Corynebacterium diphtheriae HC04
KEGG pathway cda00523
Class: Metabolism > Metabolism of terpenoids and polyketides

[Modules complete in this genome]
dTDP-L-Rha biosynthesis, Glc-1P => dTDP-L-Rha (M00793)
